# Purine metabolism - Brucella suis ZW046
KEGG pathway bsg00230
Organism: Brucella suis ZW046 (Prokaryotes > Bacteria > Alphaproteobacteria > Brucella)
Genes are placed on KEGG's reference pathway by orthology. The organism may not use every step.
Class: Metabolism > Nucleotide metabolism

De novo purine biosynthesis, PRPP + glutamine => IMP (module M00048, complete in this genome):
Step 1: 5-Phospho-alpha-D-ribose 1-diphosphate + L-Glutamine => 5-Phosphoribosylamine. 5-Phosphoribosylamine + Diphosphate + L-Glutamate <=> L-Glutamine + 5-Phospho-alpha-D-ribose 1-diphosphate + H2O (R01072, EC 2.4.2.14). Catalysed by amidophosphoribosyltransferase: IY72_02015.
Step 2: 5-Phosphoribosylamine => 5'-Phosphoribosylglycinamide. ATP + 5-Phosphoribosylamine + Glycine <=> ADP + Orthophosphate + 5'-Phosphoribosylglycinamide (R04144, EC 6.3.4.13). Catalysed by phosphoribosylamine---glycine ligase: IY72_01855.
Step 3: 5'-Phosphoribosylglycinamide => 5'-Phosphoribosyl-N-formylglycinamide. 10-Formyltetrahydrofolate + 5'-Phosphoribosylglycinamide <=> Tetrahydrofolate + 5'-Phosphoribosyl-N-formylglycinamide (R04325, EC 2.1.2.2). Catalysed by phosphoribosylglycinamide formyltransferase 1: IY72_03305.
Step 4: 5'-Phosphoribosyl-N-formylglycinamide => 2-(Formamido)-N1-(5'-phosphoribosyl)acetamidine. ATP + 5'-Phosphoribosyl-N-formylglycinamide + L-Glutamine + H2O <=> ADP + Orthophosphate + 2-(Formamido)-N1-(5'-phosphoribosyl)acetamidine + L-Glutamate (R04463, EC 6.3.5.3). Catalysed by phosphoribosylformylglycinamidine synthase subunit PurS: IY72_03935; phosphoribosylformylglycinamidine synthase subunit PurQ / glutaminase: IY72_03930; phosphoribosylformylglycinamidine synthase subunit PurL: IY72_03915.
Step 5: 2-(Formamido)-N1-(5'-phosphoribosyl)acetamidine => Aminoimidazole ribotide. ATP + 2-(Formamido)-N1-(5'-phosphoribosyl)acetamidine <=> ADP + Orthophosphate + Aminoimidazole ribotide (R04208, EC 6.3.3.1). Catalysed by phosphoribosylformylglycinamidine cyclo-ligase: IY72_03310.
Step 6: Aminoimidazole ribotide => 5-Carboxyamino-1-(5-phospho-D-ribosyl)imidazole. ATP + Aminoimidazole ribotide + HCO3- <=> ADP + Orthophosphate + 5-Carboxyamino-1-(5-phospho-D-ribosyl)imidazole (R07404, EC 6.3.4.18). Catalysed by 5-(carboxyamino)imidazole ribonucleotide synthase: IY72_08355.
Step 7: 5-Carboxyamino-1-(5-phospho-D-ribosyl)imidazole <=> 1-(5-Phospho-D-ribosyl)-5-amino-4-imidazolecarboxylate (R07405, EC 5.4.99.18). Catalysed by 5-(carboxyamino)imidazole ribonucleotide mutase: purE (IY72_08350).
Step 8: 1-(5-Phospho-D-ribosyl)-5-amino-4-imidazolecarboxylate <=> 1-(5'-Phosphoribosyl)-5-amino-4-(N-succinocarboxamide)-imidazole. ATP + 1-(5-Phospho-D-ribosyl)-5-amino-4-imidazolecarboxylate + L-Aspartate <=> ADP + Orthophosphate + 1-(5'-Phosphoribosyl)-5-amino-4-(N-succinocarboxamide)-imidazole (R04591, EC 6.3.2.6). Catalysed by phosphoribosylaminoimidazole-succinocarboxamide synthase: IY72_03940.
Step 9: 1-(5'-Phosphoribosyl)-5-amino-4-(N-succinocarboxamide)-imidazole <=> 1-(5'-Phosphoribosyl)-5-amino-4-imidazolecarboxamide. 1-(5'-Phosphoribosyl)-5-amino-4-(N-succinocarboxamide)-imidazole <=> Fumarate + 1-(5'-Phosphoribosyl)-5-amino-4-imidazolecarboxamide (R04559, EC 4.3.2.2). Catalysed by adenylosuccinate lyase: IY72_03965.
Step 10: 1-(5'-Phosphoribosyl)-5-amino-4-imidazolecarboxamide => 1-(5'-Phosphoribosyl)-5-formamido-4-imidazolecarboxamide. 10-Formyltetrahydrofolate + 1-(5'-Phosphoribosyl)-5-amino-4-imidazolecarboxamide <=> Tetrahydrofolate + 1-(5'-Phosphoribosyl)-5-formamido-4-imidazolecarboxamide (R04560, EC 2.1.2.3). Catalysed by phosphoribosylaminoimidazolecarboxamide formyltransferase / IMP cyclohydrolase: purH (IY72_08670), purH (IY72_14315).
Step 11: 1-(5'-Phosphoribosyl)-5-formamido-4-imidazolecarboxamide <=> IMP. IMP + H2O <=> 1-(5'-Phosphoribosyl)-5-formamido-4-imidazolecarboxamide (R01127, EC 3.5.4.10). Catalysed by phosphoribosylaminoimidazolecarboxamide formyltransferase / IMP cyclohydrolase: purH.

Adenine ribonucleotide degradation, AMP => Urate (module M00958, complete in this genome):
Step 1: AMP => IMP. Reaction R00181. No gene is listed for this step.
Step 2: IMP => Inosine. IMP + H2O <=> Inosine + Orthophosphate (R01126, EC 3.1.3.5). Catalysed by 5'/3'-nucleotidase: IY72_04145.
Step 3: From the substrate of step 1: AMP => Adenosine. AMP + H2O <=> Adenosine + Orthophosphate (R00183, EC 3.1.3.5). Catalysed by 5'/3'-nucleotidase: IY72_04145.
Step 4: Adenosine => Inosine. Adenosine + H2O <=> Inosine + Ammonia (R01560, EC 3.5.4.4). Catalysed by purine-nucleoside/S-methyl-5'-thioadenosine phosphorylase / adenosine deaminase: IY72_07250.
Step 5: Inosine <=> Hypoxanthine. Inosine + Orthophosphate <=> Hypoxanthine + alpha-D-Ribose 1-phosphate (R01863, EC 2.4.2.1). Catalysed by purine-nucleoside/S-methyl-5'-thioadenosine phosphorylase / adenosine deaminase: IY72_07250.
Step 6: Hypoxanthine => Xanthine. Hypoxanthine + NAD+ + H2O <=> Xanthine + NADH + H+ (R01768, EC 1.17.1.4). Catalysed by xanthine dehydrogenase small subunit: IY72_01560; xanthine dehydrogenase large subunit: IY72_01565.
Step 7: Xanthine => Urate. Xanthine + NAD+ + H2O <=> Urate + NADH + H+ (R02103, EC 1.17.1.4). Catalysed by xanthine dehydrogenase small subunit: IY72_01560; xanthine dehydrogenase large subunit: IY72_01565.

Guanine ribonucleotide biosynthesis, IMP => GDP,GTP (module M00050, complete in this genome):
Step 1: IMP => Xanthosine 5'-phosphate. IMP + NAD+ + H2O <=> Xanthosine 5'-phosphate + NADH + H+ (R01130, EC 1.1.1.205). Catalysed by IMP dehydrogenase: IY72_12360.
Step 2: Xanthosine 5'-phosphate => GMP. ATP + Xanthosine 5'-phosphate + Ammonia <=> AMP + Diphosphate + GMP (R01230, EC 6.3.5.2). Catalysed by GMP synthase (glutamine-hydrolysing): guaA (IY72_12405). Alternatively: ATP + Xanthosine 5'-phosphate + L-Glutamine + H2O <=> AMP + Diphosphate + GMP + L-Glutamate (R01231, EC 6.3.5.2). Catalysed by GMP synthase (glutamine-hydrolysing): guaA.
Step 3: GMP <=> GDP. ATP + GMP <=> ADP + GDP (R00332, EC 2.7.4.8). Catalysed by guanylate kinase: IY72_02095.
Step 4: GDP <=> GTP. ATP + GDP <=> ADP + GTP (R00330, EC 2.7.4.6). Catalysed by nucleoside-diphosphate kinase: ndk (IY72_03230).

Adenine ribonucleotide biosynthesis, IMP => ADP,ATP (module M00049, complete in this genome):
Step 1: IMP => N6-(1,2-Dicarboxyethyl)-AMP. GTP + IMP + L-Aspartate <=> GDP + Orthophosphate + N6-(1,2-Dicarboxyethyl)-AMP (R01135, EC 6.3.4.4). Catalysed by adenylosuccinate synthase: IY72_08070.
Step 2: N6-(1,2-Dicarboxyethyl)-AMP => AMP. N6-(1,2-Dicarboxyethyl)-AMP <=> Fumarate + AMP (R01083, EC 4.3.2.2). Catalysed by adenylosuccinate lyase: IY72_03965.
Step 3: AMP <=> ADP. ATP + AMP <=> 2 ADP (R00127, EC 2.7.4.3). Catalysed by adenylate kinase: IY72_05755, IY72_03375.
Step 4: ADP <=> ATP. ATP + NDP <=> ADP + Nucleoside triphosphate (R00331, EC 2.7.4.6). Catalysed by nucleoside-diphosphate kinase: ndk.

Deoxyribonucleotide biosynthesis, ADP/GDP/CDP/UDP => dATP/dGTP/dCTP/dUTP (module M00053, complete in this genome):
Step 1: ADP => dADP. dADP + Thioredoxin disulfide + H2O <=> Thioredoxin + ADP (R02017, EC 1.17.4.1). Catalysed by ribonucleoside-diphosphate reductase alpha chain: IY72_12210, IY72_04915; ribonucleoside-diphosphate reductase beta chain: IY72_12215.
Step 2: dADP <=> dATP. ATP + dADP <=> ADP + dATP (R01137, EC 2.7.4.6). Catalysed by nucleoside-diphosphate kinase: ndk.
Step 3: New starting compound: GDP => dGDP. dGDP + Thioredoxin disulfide + H2O <=> GDP + Thioredoxin (R02019, EC 1.17.4.1). Catalysed by ribonucleoside-diphosphate reductase alpha chain: IY72_12210, IY72_04915; ribonucleoside-diphosphate reductase beta chain: IY72_12215.
Step 4: dGDP <=> dGTP. ATP + dGDP <=> ADP + dGTP (R01857, EC 2.7.4.6). Catalysed by nucleoside-diphosphate kinase: ndk.
Step 5: New starting compound: CDP => dCDP. dCDP + Thioredoxin disulfide + H2O <=> Thioredoxin + CDP (R02024, EC 1.17.4.1). Catalysed by ribonucleoside-diphosphate reductase alpha chain: IY72_12210, IY72_04915; ribonucleoside-diphosphate reductase beta chain: IY72_12215.
Step 6: dCDP => dCTP. ATP + dCDP <=> ADP + dCTP (R02326, EC 2.7.4.6). Catalysed by nucleoside-diphosphate kinase: ndk.
Step 7: New starting compound: UDP => dUDP. dUDP + Thioredoxin disulfide + H2O <=> Thioredoxin + UDP (R02018, EC 1.17.4.1). Catalysed by ribonucleoside-diphosphate reductase alpha chain: IY72_12210, IY72_04915; ribonucleoside-diphosphate reductase beta chain: IY72_12215.
Step 8: dUDP => dUTP. ATP + dUDP <=> ADP + dUTP (R02331, EC 2.7.4.6). Catalysed by nucleoside-diphosphate kinase: ndk.

Guanine ribonucleotide degradation, GMP => Urate (module M00959, complete in this genome):
Step 1: GMP => Guanosine. GMP + H2O <=> Guanosine + Orthophosphate (R01227, EC 3.1.3.5). Catalysed by 5'/3'-nucleotidase: IY72_04145.
Step 2: Guanosine <=> Guanine. Guanosine + Orthophosphate <=> Guanine + alpha-D-Ribose 1-phosphate (R02147, EC 2.4.2.1). Catalysed by purine-nucleoside/S-methyl-5'-thioadenosine phosphorylase / adenosine deaminase: IY72_07250.
Step 3: Guanine => Xanthine. Guanine + H2O <=> Xanthine + Ammonia (R01676, EC 3.5.4.3). Catalysed by guanine deaminase: IY72_01585.
Step 4: Xanthine => Urate. Reaction R02103 (IY72_01560, IY72_01565), as in step 7 of module M00958.

Further reactions:
5-Hydroxyisourate => 5-Hydroxy-2-oxo-4-ureido-2,5-dihydro-1H-imidazole-5-carboxylate. 5-Hydroxyisourate + H2O <=> 5-Hydroxy-2-oxo-4-ureido-2,5-dihydro-1H-imidazole-5-carboxylate (R06601, EC 3.5.2.17). Catalysed by 5-hydroxyisourate hydrolase: IY72_02310.
(S)-Allantoin <=> Allantoate. (S)-Allantoin + H2O <=> Allantoate (R02425, EC 3.5.2.5). Catalysed by allantoinase: IY72_01550.
D-Ribose 5-phosphate => 5-Phospho-alpha-D-ribose 1-diphosphate. ATP + D-Ribose 5-phosphate <=> AMP + 5-Phospho-alpha-D-ribose 1-diphosphate (R01049, EC 2.7.6.1). Catalysed by ribose-phosphate pyrophosphokinase: IY72_07265.
1-(5'-Phosphoribosyl)-5-amino-4-imidazolecarboxamide <=> 5-Amino-4-imidazolecarboxyamide. 1-(5'-Phosphoribosyl)-5-amino-4-imidazolecarboxamide + Diphosphate <=> 5-Amino-4-imidazolecarboxyamide + 5-Phospho-alpha-D-ribose 1-diphosphate (R04378, EC 2.4.2.7). Catalysed by adenine phosphoribosyltransferase: IY72_07300.
AMP => Adenine. AMP + H2O <=> Adenine + D-Ribose 5-phosphate (R00182, EC 3.2.2.4). Catalysed by AMP nucleosidase: IY72_02910.
Adenine => Hypoxanthine. Adenine + H2O <=> Hypoxanthine + Ammonia (R01244, EC 3.5.4.2). Catalysed by adenine deaminase: IY72_13860.
Hypoxanthine => IMP. IMP + Diphosphate <=> Hypoxanthine + 5-Phospho-alpha-D-ribose 1-diphosphate (R01132, EC 2.4.2.8). Catalysed by hypoxanthine phosphoribosyltransferase: IY72_09475.
dAMP <=> dADP. ATP + dAMP <=> ADP + dADP (R01547, EC 2.7.4.3). Catalysed by adenylate kinase: IY72_05755, IY72_03375.
dAMP <=> Deoxyadenosine. dAMP + H2O <=> Deoxyadenosine + Orthophosphate (R02088, EC 3.1.3.5, 3.1.3.89). Catalysed by 5'/3'-nucleotidase: IY72_04145; 5'-nucleotidase: IY72_03105.
AMP <=> Adenine. AMP + Diphosphate <=> Adenine + 5-Phospho-alpha-D-ribose 1-diphosphate (R00190, EC 2.4.2.7). Catalysed by adenine phosphoribosyltransferase: IY72_07300.
Adenosine <=> Adenine. Adenosine + Orthophosphate <=> Adenine + alpha-D-Ribose 1-phosphate (R01561, EC 2.4.2.1). Catalysed by purine-nucleoside/S-methyl-5'-thioadenosine phosphorylase / adenosine deaminase: IY72_07250.
Xanthine => Xanthosine 5'-phosphate. Xanthosine 5'-phosphate + Diphosphate <=> Xanthine + 5-Phospho-alpha-D-ribose 1-diphosphate (R02142, EC 2.4.2.22, 2.4.2.8). Catalysed by hypoxanthine phosphoribosyltransferase: IY72_09475; xanthine phosphoribosyltransferase: IY72_04925.
Xanthosine 5'-phosphate => Xanthosine. Xanthosine 5'-phosphate + H2O <=> Xanthosine + Orthophosphate (R02719, EC 3.1.3.5). Catalysed by 5'/3'-nucleotidase: IY72_04145.
(S)-Ureidoglycine => (S)-Ureidoglycolate. (S)-Ureidoglycine + H2O <=> (S)-Ureidoglycolate + Ammonia (R05554, EC 3.5.3.26). Catalysed by (S)-ureidoglycine aminohydrolase: IY72_01545.
(S)-Ureidoglycolate <=> Urea + Glyoxylate. (S)-Ureidoglycolate <=> Glyoxylate + Urea (R00776, EC 4.3.2.3). Catalysed by ureidoglycolate lyase: IY72_02305.
Urea => HCO3- + Ammonia. Urea + 2 H2O <=> HCO3- + 2 Ammonia (R13420, EC 3.5.1.5). Catalysed by urease subunit alpha: ureC (IY72_01185), ureC (IY72_06440); urease subunit beta: ureB (IY72_01180), ureB (IY72_06435); urease subunit gamma: ureA (IY72_01170), IY72_06430.
ATP => AMP. ATP + H2O <=> AMP + Diphosphate (R00087, EC 3.6.1.9). Catalysed by nucleoside triphosphate diphosphatase: IY72_05040.
Guanine => GMP. GMP + Diphosphate <=> Guanine + 5-Phospho-alpha-D-ribose 1-diphosphate (R01229, EC 2.4.2.22, 2.4.2.8). Catalysed by hypoxanthine phosphoribosyltransferase: IY72_09475; xanthine phosphoribosyltransferase: IY72_04925.
dGTP => dGMP. dGTP + H2O <=> dGMP + Diphosphate (R01855, EC 3.6.1.-). Catalysed by XTP/dITP diphosphohydrolase: IY72_00720.
dGMP <=> Deoxyguanosine. dGMP + H2O <=> Deoxyguanosine + Orthophosphate (R01968, EC 3.1.3.5, 3.1.3.89). Catalysed by 5'/3'-nucleotidase: IY72_04145; 5'-nucleotidase: IY72_03105.
dGMP <=> dGDP. ATP + dGMP <=> ADP + dGDP (R02090, EC 2.7.4.8). Catalysed by guanylate kinase: IY72_02095.
N6-Succino-2-amino-2'-deoxyadenylate => dZMP. N6-Succino-2-amino-2'-deoxyadenylate <=> dZMP + Fumarate (R12851, EC 4.3.2.2). Catalysed by adenylosuccinate lyase: IY72_03965.
dZMP => dZDP. dZMP + ATP <=> dZDP + ADP (R12852, EC 2.7.4.8). Catalysed by guanylate kinase: IY72_02095.
dZDP => dZTP. dZDP + ATP <=> dZTP + ADP (R12853, EC 2.7.4.6). Catalysed by nucleoside-diphosphate kinase: ndk.
dGTP => Deoxyguanosine. dGTP + H2O <=> Deoxyguanosine + Triphosphate (R01856, EC 3.1.5.1). Catalysed by dGTPase: IY72_04095.
GTP => GMP. GTP + H2O <=> GMP + Diphosphate (R00426, EC 3.6.1.9). Catalysed by nucleoside triphosphate diphosphatase: IY72_05040.
GTP => Guanosine 3'-diphosphate 5'-triphosphate. ATP + GTP <=> AMP + Guanosine 3'-diphosphate 5'-triphosphate (R00429, EC 2.7.6.5). Catalysed by GTP diphosphokinase / guanosine-3',5'-bis(diphosphate) 3'-diphosphatase: IY72_03035.
Guanosine 3'-diphosphate 5'-triphosphate <=> Guanosine 3',5'-bis(diphosphate). Guanosine 3'-diphosphate 5'-triphosphate + H2O <=> Guanosine 3',5'-bis(diphosphate) + Orthophosphate (R03409, EC 3.6.1.11, 3.6.1.40). Catalysed by exopolyphosphatase / guanosine-5'-triphosphate,3'-diphosphate pyrophosphatase: IY72_03500, IY72_14000.
Guanosine 3',5'-bis(diphosphate) <=> GDP. Guanosine 3',5'-bis(diphosphate) + H2O <=> GDP + Diphosphate (R00336, EC 3.1.7.2). Catalysed by GTP diphosphokinase / guanosine-3',5'-bis(diphosphate) 3'-diphosphatase: IY72_03035.
IDP <=> ITP. ATP + IDP <=> ADP + ITP (R00722, EC 2.7.4.6). Catalysed by nucleoside-diphosphate kinase: ndk.
ITP => IMP. ITP + H2O <=> IMP + Diphosphate (R00720, EC 3.6.1.66). Catalysed by XTP/dITP diphosphohydrolase: IY72_00720; nucleoside triphosphate diphosphatase: IY72_05040.
alpha-D-Ribose 1-phosphate <=> D-Ribose 5-phosphate (R01057, EC 5.4.2.2). Catalysed by phosphoglucomutase: IY72_00160.
XTP => Xanthosine 5'-phosphate. XTP + H2O <=> Xanthosine 5'-phosphate + Diphosphate (R02720, EC 3.6.1.66). Catalysed by XTP/dITP diphosphohydrolase: IY72_00720.
dIDP <=> dITP. ATP + dIDP <=> ADP + dITP (R03530, EC 2.7.4.6). Catalysed by nucleoside-diphosphate kinase: ndk.
dITP => 2'-Deoxyinosine 5'-phosphate. dITP + H2O <=> 2'-Deoxyinosine 5'-phosphate + Diphosphate (R03531, EC 3.6.1.66). Catalysed by XTP/dITP diphosphohydrolase: IY72_00720.
2',3'-Cyclic AMP => 3'-AMP. 2',3'-Cyclic AMP + H2O <=> 3'-AMP (R03537, EC 3.1.4.16). Catalysed by 2',3'-cyclic-nucleotide 2'-phosphodiesterase: IY72_08255.
3'-AMP => Adenosine. 3'-AMP + H2O <=> Adenosine + Orthophosphate (R01562, EC 3.1.3.6). Catalysed by 5'/3'-nucleotidase: IY72_04145.
2',3'-Cyclic GMP => Guanosine 3'-phosphate. 2',3'-Cyclic GMP + H2O <=> Guanosine 3'-phosphate (R05135, EC 3.1.4.16). Catalysed by 2',3'-cyclic-nucleotide 2'-phosphodiesterase: IY72_08255.
Guanosine 3'-phosphate => Guanosine. Guanosine 3'-phosphate + H2O <=> Guanosine + Orthophosphate (R02148, EC 3.1.3.6). Catalysed by 5'/3'-nucleotidase: IY72_04145.
Sulfate => Adenylyl sulfate. ATP + Sulfate <=> Diphosphate + Adenylyl sulfate (R00529, EC 2.7.7.4). Catalysed by bifunctional enzyme CysN/CysC: IY72_00805; sulfate adenylyltransferase subunit 2: IY72_00800.
Adenylyl sulfate => 3'-Phosphoadenylyl sulfate. ATP + Adenylyl sulfate <=> ADP + 3'-Phosphoadenylyl sulfate (R00509, EC 2.7.1.25). Catalysed by bifunctional enzyme CysN/CysC: IY72_00805.

Modules complete in this genome:
De novo purine biosynthesis, PRPP + glutamine => IMP (M00048)
Adenine ribonucleotide biosynthesis, IMP => ADP,ATP (M00049)
Guanine ribonucleotide biosynthesis, IMP => GDP,GTP (M00050)
Deoxyribonucleotide biosynthesis, ADP/GDP/CDP/UDP => dATP/dGTP/dCTP/dUTP (M00053)
PRPP biosynthesis, ribose-5P => PRPP (M00005)
Guanine ribonucleotide degradation, GMP => Urate (M00959)
Adenine ribonucleotide degradation, AMP => Urate (M00958)
